KBase model GCF_000317615.1: Fatty Acid Degradation
Organism: Dactylococcopsis salina PCC 8305
3 reactions and 4 genes.
The model file names no subsystems; reactions are grouped by the subsystem or pathway that their identifiers have in BiGG, VMH, KEGG or MetaCyc, so a group may be only a fragment of its pathway.

1. Acetyl-CoA:acetyl-CoA C-acetyltransferase (rxn00178_c0), EC 2.3.1.9
   2 Acetyl-CoA ⇌ CoA + Acetoacetyl-CoA  (cytosol)
   Genes: (DACSA_RS12815 and DACSA_RS18125 and DACSA_RS12855) or (DACSA_RS12815 and DACSA_RS12855 and DACSA_RS18125)

2. acyl-CoA dehydrogenase (octanoyl-CoA) (rxn10011_c0)
   NADH + H+ + (2E)-Octenoyl-CoA → NAD + Octanoyl-CoA  (cytosol)
   Genes: DACSA_RS05065

3. acyl-CoA dehydrogenase (tetradecanoyl-CoA) (rxn10014_c0)
   NADH + H+ + (2E)-Tetradecenoyl-CoA → NAD + Myristoyl-CoA  (cytosol)
   Genes: DACSA_RS05065